(S)-reticuline biosynthesis I in Phytophthora infestans
Subsystem of 16bestgem Phytophthora infestans, a genome-scale metabolic model of Phytophthora infestans. It holds 4 reactions and 19 genes.

1. 3-Hydroxy-L-tyrosine carboxy-lyase (RXN66-221)
   H+ + L-dopa => dopamine + CO2  (cytosol)
   Genes: (PITG_11036T0) or (PITG_15582T0) or (PITG_22639T0) or (PITG_10094T0)

2. L-Tyrosine:2-oxoglutarate aminotransferase (TYROSINE-AMINOTRANSFERASE-RXN)
   L-tyrosine + 2-oxoglutarate <=> 3-(4-hydroxyphenyl)pyruvate + L-glutamate  (cytosol)
   Genes: (PITG_02256T0) or (PITG_01188T0 and PITG_01195T0) or (PITG_03427T0) or (PITG_03755T0) or (PITG_01193T0) or (PITG_03620T0) or (PITG_08888T0 and PITG_08901T0 and PITG_17571T0 and PITG_14156T0 and PITG_08890T0) or (PITG_10610T0) or (PITG_09778T0)

3. L-Tyrosine carboxy-lyase (TYROSINE-DECARBOXYLASE-RXN)
   L-tyrosine + H+ => tyramine + CO2  (cytosol)
   Genes: (PITG_11036T0) or (PITG_15582T0) or (PITG_22639T0) or (PITG_10094T0)

4. RXN-9978
   tyramine + (6R)-L-erythro-5,6,7,8-tetrahydrobiopterin + dioxygen => dopamine + 4a-hydroxy-L-erythro-5,6,7,8-tetrahydrobiopterin  (cytosol)
   Genes: PITG_02210T0